Nucleotide metabolism - Lysinibacillus sp. OF-1
KEGG pathway lyo01232
Organism: Lysinibacillus sp. OF-1 (Prokaryotes > Bacteria > Bacilli > Lysinibacillus)
Genes are placed on KEGG's reference pathway by orthology. The organism may not use every step.
Only part of this genome's gene assignments is listed here.
Class: Pathway map

Deoxyribonucleotide biosynthesis, ADP/GDP/CDP/UDP => dATP/dGTP/dCTP/dUTP (module M00053, complete in this genome)
Step 1: ADP => dADP. dADP + Thioredoxin disulfide + H2O <=> Thioredoxin + ADP (R02017, EC 1.17.4.1). Catalysed by ribonucleoside-diphosphate reductase alpha chain: nrdE (NV349_11160); ribonucleoside-diphosphate reductase beta chain: nrdF (NV349_11165).
Step 2: dADP <=> dATP. ATP + dADP <=> ADP + dATP (R01137, EC 2.7.4.6). Catalysed by nucleoside-diphosphate kinase: ndk (NV349_07145).
Step 3: New starting compound: GDP => dGDP. dGDP + Thioredoxin disulfide + H2O <=> GDP + Thioredoxin (R02019, EC 1.17.4.1). Catalysed by ribonucleoside-diphosphate reductase alpha chain: nrdE; ribonucleoside-diphosphate reductase beta chain: nrdF.
Step 4: dGDP <=> dGTP. ATP + dGDP <=> ADP + dGTP (R01857, EC 2.7.4.6). Catalysed by nucleoside-diphosphate kinase: ndk.
Step 5: New starting compound: CDP => dCDP. dCDP + Thioredoxin disulfide + H2O <=> Thioredoxin + CDP (R02024, EC 1.17.4.1). Catalysed by ribonucleoside-diphosphate reductase alpha chain: nrdE; ribonucleoside-diphosphate reductase beta chain: nrdF.
Step 6: dCDP <=> dCTP. ATP + dCDP <=> ADP + dCTP (R02326, EC 2.7.4.6). Catalysed by nucleoside-diphosphate kinase: ndk.
Step 7: New starting compound: UDP <=> dUDP. dUDP + Thioredoxin disulfide + H2O <=> Thioredoxin + UDP (R02018, EC 1.17.4.1). Catalysed by ribonucleoside-diphosphate reductase alpha chain: nrdE; ribonucleoside-diphosphate reductase beta chain: nrdF.
Step 8: dUDP <=> dUTP. ATP + dUDP <=> ADP + dUTP (R02331, EC 2.7.4.6). Catalysed by nucleoside-diphosphate kinase: ndk.

Guanine ribonucleotide biosynthesis, IMP => GDP,GTP (module M00050, complete in this genome)
Step 1: IMP => Xanthosine 5'-phosphate. IMP + NAD+ + H2O <=> Xanthosine 5'-phosphate + NADH + H+ (R01130, EC 1.1.1.205). Catalysed by IMP dehydrogenase: guaB (NV349_00090).
Step 2: Xanthosine 5'-phosphate => GMP. ATP + Xanthosine 5'-phosphate + Ammonia <=> AMP + Diphosphate + GMP (R01230, EC 6.3.5.2). Catalysed by GMP synthase (glutamine-hydrolysing): guaA (NV349_20195). Alternatively: ATP + Xanthosine 5'-phosphate + L-Glutamine + H2O <=> AMP + Diphosphate + GMP + L-Glutamate (R01231, EC 6.3.5.2). Catalysed by GMP synthase (glutamine-hydrolysing): guaA.
Step 3: GMP <=> GDP. ATP + GMP <=> ADP + GDP (R00332, EC 2.7.4.8). Catalysed by guanylate kinase: gmk (NV349_04800).
Step 4: GDP <=> GTP. ATP + GDP <=> ADP + GTP (R00330, EC 2.7.4.6). Catalysed by nucleoside-diphosphate kinase: ndk.

Pyrimidine deoxyribonucleotide biosynthesis, UDP => dTTP (module M00938, complete in this genome)
Step 1: UDP <=> dUDP. Reaction R02018 (nrdE, nrdF), as in step 7 of module M00053.
Step 2: dUDP <=> dUTP. Reaction R02331 (ndk), as in step 8 of module M00053.
Step 3: dUTP => dUMP. dUTP + H2O <=> dUMP + Diphosphate (R02100, EC 3.6.1.23). Catalysed by dUTP diphosphatase: dut (NV349_11170).
Step 4: dUMP => dTMP. Reaction R02101 or R06613.
Step 5: dTMP => dTDP. ATP + dTMP <=> ADP + dTDP (R02094, EC 2.7.4.9). Catalysed by dTMP kinase: tmk (NV349_00260).
Step 6: dTDP <=> dTTP. ATP + dTDP <=> ADP + dTTP (R02093, EC 2.7.4.6). Catalysed by nucleoside-diphosphate kinase: ndk.

Adenine ribonucleotide biosynthesis, IMP => ADP,ATP (module M00049, complete in this genome)
Step 1: IMP => N6-(1,2-Dicarboxyethyl)-AMP. Reaction R01135.
Step 2: N6-(1,2-Dicarboxyethyl)-AMP => AMP. N6-(1,2-Dicarboxyethyl)-AMP <=> Fumarate + AMP (R01083, EC 4.3.2.2). Catalysed by adenylosuccinate lyase: purB (NV349_20145).
Step 3: AMP <=> ADP. Reaction R00127 or R00333.
Step 4: ADP <=> ATP. ATP + NDP <=> ADP + Nucleoside triphosphate (R00331, EC 2.7.4.6). Catalysed by nucleoside-diphosphate kinase: ndk.

Pyrimidine ribonucleotide biosynthesis, UMP => UDP/UTP,CDP/CTP (module M00052, partly present)
Step 1: UMP <=> UDP. ATP + UMP <=> ADP + UDP (R00158, EC 2.7.4.22). Catalysed by uridylate kinase: pyrH (NV349_05265).
Step 2: UDP <=> UTP. ATP + UDP <=> ADP + UTP (R00156, EC 2.7.4.6). Catalysed by nucleoside-diphosphate kinase: ndk.
Step 3: UTP => CTP. Reaction R00571 or R00573.
Step 4: CTP <=> CDP. ATP + CDP <=> ADP + CTP (R00570, EC 2.7.4.6). Catalysed by nucleoside-diphosphate kinase: ndk.

Guanine ribonucleotide degradation, GMP => Urate (module M00959, partly present)
Step 1: GMP => Guanosine. Reaction R01227.
Step 2: Guanosine <=> Guanine. Guanosine + Orthophosphate <=> Guanine + alpha-D-Ribose 1-phosphate (R02147, EC 2.4.2.1). Catalysed by purine-nucleoside phosphorylase: deoD (NV349_09320), deoD (NV349_10450); purine-nucleoside/S-methyl-5'-thioadenosine phosphorylase / adenosine deaminase: pgeF (NV349_07445).
Step 3: Guanine => Xanthine. Guanine + H2O <=> Xanthine + Ammonia (R01676, EC 3.5.4.3). Catalysed by guanine deaminase: guaD (NV349_06225).
Step 4: Xanthine => Urate. Reaction R02103 or R02107.

Further reactions
* Adenosine => Inosine. Adenosine + H2O <=> Inosine + Ammonia (R01560, EC 3.5.4.4). Catalysed by purine-nucleoside/S-methyl-5'-thioadenosine phosphorylase / adenosine deaminase: pgeF.
* Inosine <=> Hypoxanthine. Inosine + Orthophosphate <=> Hypoxanthine + alpha-D-Ribose 1-phosphate (R01863, EC 2.4.2.1). Catalysed by purine-nucleoside phosphorylase: deoD; purine-nucleoside/S-methyl-5'-thioadenosine phosphorylase / adenosine deaminase: pgeF.
* Hypoxanthine => IMP. IMP + Diphosphate <=> Hypoxanthine + 5-Phospho-alpha-D-ribose 1-diphosphate (R01132, EC 2.4.2.8). Catalysed by hypoxanthine phosphoribosyltransferase: hpt (NV349_00465).
* GMP => IMP. IMP + Ammonia + NADP+ <=> GMP + NADPH + H+ (R01134, EC 1.7.1.7). Catalysed by GMP reductase: guaC (NV349_22735).
* Deoxyguanosine <=> Guanine. Deoxyguanosine + Orthophosphate <=> Guanine + 2-Deoxy-D-ribose 1-phosphate (R01969, EC 2.4.2.1). Catalysed by purine-nucleoside phosphorylase: deoD.
* Guanine => GMP. GMP + Diphosphate <=> Guanine + 5-Phospho-alpha-D-ribose 1-diphosphate (R01229, EC 2.4.2.8). Catalysed by hypoxanthine phosphoribosyltransferase: hpt.
* dGMP <=> dGDP. ATP + dGMP <=> ADP + dGDP (R02090, EC 2.7.4.8). Catalysed by guanylate kinase: gmk.
* Uracil => UMP. UMP + Diphosphate <=> Uracil + 5-Phospho-alpha-D-ribose 1-diphosphate (R00966, EC 2.4.2.9). Catalysed by uracil phosphoribosyltransferase: upp (NV349_02865); pyrimidine operon attenuation protein / uracil phosphoribosyltransferase: pyrR (NV349_04680).
* Uridine => UMP. ATP + Uridine <=> ADP + UMP (R00964, EC 2.7.1.48). Catalysed by uridine kinase: udk (NV349_15410), NV349_21555.
* Uridine => UMP. GTP + Uridine <=> GDP + UMP (R00968, EC 2.7.1.48). Catalysed by uridine kinase: udk, NV349_21555.
* Cytidine => CMP. ATP + Cytidine <=> ADP + CMP (R00513, EC 2.7.1.48). Catalysed by uridine kinase: udk, NV349_21555.
* CMP <=> CDP. ATP + CMP <=> ADP + CDP (R00512, EC 2.7.4.25). Catalysed by CMP/dCMP kinase: cmk (NV349_07080).
* Cytidine => CMP. GTP + Cytidine <=> GDP + CMP (R00517, EC 2.7.1.48). Catalysed by uridine kinase: udk, NV349_21555.
* dCMP => dUMP. dCMP + H2O <=> dUMP + Ammonia (R01663, EC 3.5.4.12). Catalysed by dCMP deaminase: NV349_15330.
* dUMP => dUDP. ATP + dUMP <=> ADP + dUDP (R02098, EC 2.7.4.9). Catalysed by dTMP kinase: tmk.
* Deoxyuridine => dUMP. ATP + Deoxyuridine <=> ADP + dUMP (R02099, EC 2.7.1.21). Catalysed by thymidine kinase: NV349_02805.
* dCMP <=> dCDP. ATP + dCMP <=> ADP + dCDP (R01665, EC 2.7.4.25). Catalysed by CMP/dCMP kinase: cmk.
* Thymidine => dTMP. ATP + Thymidine <=> ADP + dTMP (R01567, EC 2.7.1.21). Catalysed by thymidine kinase: NV349_02805.
* Adenosine <=> Adenine. Adenosine + Orthophosphate <=> Adenine + alpha-D-Ribose 1-phosphate (R01561, EC 2.4.2.1). Catalysed by purine-nucleoside phosphorylase: deoD; purine-nucleoside/S-methyl-5'-thioadenosine phosphorylase / adenosine deaminase: pgeF.
* Xanthine => Xanthosine 5'-phosphate. Xanthosine 5'-phosphate + Diphosphate <=> Xanthine + 5-Phospho-alpha-D-ribose 1-diphosphate (R02142, EC 2.4.2.8). Catalysed by hypoxanthine phosphoribosyltransferase: hpt.
* Xanthosine <=> Xanthine. Xanthosine + Orthophosphate <=> Xanthine + alpha-D-Ribose 1-phosphate (R02297, EC 2.4.2.1). Catalysed by purine-nucleoside phosphorylase: deoD.
* dIDP <=> dITP. ATP + dIDP <=> ADP + dITP (R03530, EC 2.7.4.6). Catalysed by nucleoside-diphosphate kinase: ndk.
* Deoxyinosine <=> Hypoxanthine. Deoxyinosine + Orthophosphate <=> Hypoxanthine + 2-Deoxy-D-ribose 1-phosphate (R02748, EC 2.4.2.1). Catalysed by purine-nucleoside phosphorylase: deoD.
* IDP <=> ITP. ATP + IDP <=> ADP + ITP (R00722, EC 2.7.4.6). Catalysed by nucleoside-diphosphate kinase: ndk.
* Deoxyadenosine <=> Adenine. Deoxyadenosine + Orthophosphate <=> Adenine + 2-Deoxy-D-ribose 1-phosphate (R02557, EC 2.4.2.1). Catalysed by purine-nucleoside phosphorylase: deoD.

Modules complete in this genome
* Adenine ribonucleotide biosynthesis, IMP => ADP,ATP (M00049)
* Guanine ribonucleotide biosynthesis, IMP => GDP,GTP (M00050)
* Deoxyribonucleotide biosynthesis, ADP/GDP/CDP/UDP => dATP/dGTP/dCTP/dUTP (M00053)
* Pyrimidine deoxyribonucleotide biosynthesis, UDP => dTTP (M00938)
